# De Novo Triacylglycerol Biosynthesis TG(20:2(11Z,14Z)/20:2(11Z,14Z)/22:0) (SMP0076477, PW077493)

Organism: Bos taurus
Category: Metabolite Pathway / Metabolic

## Description
A triglyceride (TG, triacylglycerol, TAG, or triacylglyceride) is an ester derived from glycerol and three fatty acids. Triglycerides are the main constituents of body fat in humans and other animals, as well as vegetable fat. They are also present in the blood to enable the bidirectional transference of adipose fat and blood glucose from the liver, and are a major component of human skin oils (Wikipedia). De novo biosynthesis of triglycerides is also known as the phosphatidic acid pathway, and it is mainly associated with the liver and adipose tissue. All membrane-localized enzymes are coloured dark green in the image. First, dihydroxyacetone phosphate (or glycerone phosphate) from glycolysis is used by the cytosolic enzyme glycerol-3-phosphate dehydrogenase [NAD(+)] to synthesize sn-glycerol 3-phosphate. Second, the mitochondrial outer membrane enzyme glycerol-3-phosphate acyltransferase esterifies an acyl-group to the sn-1 position of sn-glycerol 3-phosphate to form 1-acyl-sn-glycerol 3-phosphate (lysophosphatidic acid or LPA). The next three steps are localized to the endoplasmic reticulum membrane. The enzyme 1-acyl-sn-glycerol-3-phosphate acyltransferase converts LPA into phosphatidic acid (1,2-diacyl-sn-glycerol 3-phosphate) by esterifying an acyl-group to the sn-2 position of the glycerol backbone. Next, magnesium-dependent phosphatidate phosphatase catalyzes the conversion of phosphatidic acid into diacylglycerol. Last, the enzyme diacylglycerol O-acyltransferase synthesizes triacylglycerol from diacylglycerol and a fatty acyl-CoA.

## Proteins
Glycerol-3-phosphate dehydrogenase [NAD(+)], cytoplasmic (GPD1, Q5EA88); Dihydroxyacetone phosphate acyltransferase (GNPAT, A4IF87); Lipin 1 (LPIN1, E1BPE8); Diacylglycerol O-acyltransferase 1 (DGAT1, Q8MK44); 1-acyl-sn-glycerol-3-phosphate acyltransferase alpha (AGPAT1, Q95JH2)

## Metabolites
Coenzyme A; DG(20:2(11Z,14Z)/20:2(11Z,14Z)/0:0); Dihydroxyacetone phosphate; Docosanoyl-CoA; Eicosadienoyl-CoA; Glycerol 3-phosphate; Hydrogen Ion; LPA(20:2(11Z,14Z)/0:0); NAD; NADH; PA(20:2(11Z,14Z)/20:2(11Z,14Z)); Phosphate; TG(20:2(11Z,14Z)/20:2(11Z,14Z)/22:0); Water

## Reactions and transport
1. NADH + Dihydroxyacetone phosphate + Hydrogen Ion => NAD + Glycerol 3-phosphate; catalyst: Glycerol-3-phosphate dehydrogenase [NAD(+)], cytoplasmic (GPD1)
2. Eicosadienoyl-CoA + Glycerol 3-phosphate => Coenzyme A + LPA(20:2(11Z,14Z)/0:0); catalyst: Dihydroxyacetone phosphate acyltransferase (GNPAT)
3. Transport: LPA(20:2(11Z,14Z)/0:0) [Mitochondrial Outer Membrane] => LPA(20:2(11Z,14Z)/0:0) [Endoplasmic Reticulum Membrane]
4. Eicosadienoyl-CoA + LPA(20:2(11Z,14Z)/0:0) => Coenzyme A + PA(20:2(11Z,14Z)/20:2(11Z,14Z)); catalyst: 1-acyl-sn-glycerol-3-phosphate acyltransferase alpha (AGPAT1)
5. Water + PA(20:2(11Z,14Z)/20:2(11Z,14Z)) => DG(20:2(11Z,14Z)/20:2(11Z,14Z)/0:0) + Phosphate; catalyst: Lipin 1 (LPIN1)
6. Docosanoyl-CoA + DG(20:2(11Z,14Z)/20:2(11Z,14Z)/0:0) => Coenzyme A + TG(20:2(11Z,14Z)/20:2(11Z,14Z)/22:0); catalyst: Diacylglycerol O-acyltransferase 1 (DGAT1)

## Linked pathways
Glycolysis via Dihydroxyacetone phosphate

## References
PMID 8944226, PMID 16305752, PMID 11860120, PMID 19393038, PMID 11827942, PMID 12077321